AGORA2 Enterococcus faecalis Merz151: Glycolysis/gluconeogenesis
Organism: Enterococcus faecalis Merz151
30 reactions and 38 genes.

1. 6-phospho-beta-glucosidase, EC 3.2.1.86
   H2O + Salicin 6-phosphate -> 2-(Hydroxymethyl)phenol + D-Glucose 6-phosphate  (cytosol)
   Genes: WOE_RS10315 or WOE_RS05295 or WOE_RS05300 or WOE_RS19180 or WOE_RS15515 or WOE_RS11150 or WOE_RS05390 or WOE_RS11730 or WOE_RS18155 or WOE_RS14710

2. alpha-D-Glucose 6-phosphate ketol-isomerase, EC 5.3.1.9
   D-Glucose 6-phosphate <-> beta-D-glucose 6-phosphate  (cytosol)
   Genes: WOE_RS11175

3. beta-D-Glucose 6-phosphate ketol-isomerase, EC 5.3.1.9
   beta-D-glucose 6-phosphate <-> D-Fructose 6-phosphate  (cytosol)
   Genes: WOE_RS11175

4. Phosphofructokinase, EC 2.7.1.11
   ATP + D-Fructose 6-phosphate -> ADP + D-Fructose 1,6-bisphosphate + H+  (cytosol)
   Genes: 1169304.3.1036_22.peg

5. Fructose-Bisphosphate Aldolase, EC 4.1.2.13
   D-Fructose 1,6-bisphosphate <-> Dihydroxyacetone phosphate + Glyceraldehyde 3-phosphate  (cytosol)
   Genes: 1169304.3.1152_5.peg

6. Triose-Phosphate Isomerase, EC 5.3.1.1
   Dihydroxyacetone phosphate <-> Glyceraldehyde 3-phosphate  (cytosol)
   Genes: 1169304.3.1824_45.peg or 1169304.3.2084_45.peg

7. Glyceraldehyde-3-Phosphate Dehydrogenase, EC 1.2.1.12, 1.2.1.59
   Glyceraldehyde 3-phosphate + NAD+ + phosphate <-> 3-Phospho-D-glyceroyl phosphate + H+ + NADH  (cytosol)

8. Phosphoglycerate Kinase, EC 2.7.2.3
   3-Phospho-D-glycerate + ATP <-> 3-Phospho-D-glyceroyl phosphate + ADP  (cytosol)
   Genes: 1169304.3.1825_30.peg

9. Fructose-Bisphosphatase, EC 3.1.3.11
   D-Fructose 1,6-bisphosphate + H2O -> D-Fructose 6-phosphate + phosphate  (cytosol)
   Genes: 1169304.3.1417_9.peg

10. Glucose-6-Phosphate Isomerase, EC 5.3.1.9
   D-Glucose 6-phosphate <-> D-Fructose 6-phosphate  (cytosol)
   Genes: 1169304.3.1403_27.peg

11. phosphoglucomutase, EC 5.4.2.2
   beta D-Glucose 1-phosphate <-> beta-D-glucose 6-phosphate  (cytosol)
   Genes: WOE_RS08775 or WOE_RS18105

12. Phosphoglucomutase, EC 5.4.2.2, 5.4.2.5, 5.4.2.8
   D-Glucose 1-phosphate <-> D-Glucose 6-phosphate  (cytosol)

13. Salicin 6 phosphate glucohydrolase, EC 3.2.1.86
   H2O + Salicin 6-phosphate -> 2-(Hydroxymethyl)phenol + beta-D-glucose 6-phosphate  (cytosol)
   Genes: WOE_RS11150 or WOE_RS05390 or WOE_RS18155 or WOE_RS11730 or WOE_RS14710 or WOE_RS10315 or WOE_RS05295 or WOE_RS05300 or WOE_RS15515 or WOE_RS19180

14. Arbutin 6-phosphate glucohydrolase, EC 3.2.1.86
   Arbutin 6-phosphate + H2O -> D-Glucose 6-phosphate + Hydroquinone  (cytosol)
   Genes: WOE_RS05300 or WOE_RS05295 or WOE_RS19180 or WOE_RS15515 or WOE_RS10315 or WOE_RS05390 or WOE_RS11730 or WOE_RS18155 or WOE_RS14710 or WOE_RS11150

15. Arbutin 6-phosphate glucohydrolase, EC 3.2.1.86
   Arbutin 6-phosphate + H2O -> beta-D-glucose 6-phosphate + Hydroquinone  (cytosol)
   Genes: WOE_RS11150 or WOE_RS14710 or WOE_RS05390 or WOE_RS11730 or WOE_RS18155 or WOE_RS10315 or WOE_RS05300 or WOE_RS05295 or WOE_RS19180 or WOE_RS15515

16. Acetyl Coenzyme A Synthetase, EC 6.2.1.1
   Acetate + ATP + CoA -> Acetyl-CoA + AMP + Diphosphate  (cytosol)

17. pyruvate dehydrogenase (dihydrolipoamide) reversible, EC 2.3.1.12
   S-Acetyldihydrolipoamide + CoA <-> Acetyl-CoA + dihydrolipoamide  (cytosol)
   Genes: WOE_RS10870

18. pyruvate dehydrogenase (dihydrolipoamide dehydrogenase), EC 1.8.1.4
   dihydrolipoamide + NAD+ -> H+ + lipoamide + NADH  (cytosol)
   Genes: WOE_RS11985 or WOE_RS10875

19. alcohol dehydrogenase (ethanol), EC 1.1.1.1, 1.1.1.71
   Ethanol + NAD+ <-> Acetaldehyde + H+ + NADH  (cytosol)
   Genes: WOE_RS11865 or WOE_RS08495

20. 6-phospho-beta-glucosidase, EC 3.2.1.86
   6-Phospho-beta-D-glucosyl-(1,4)-D-glucose + H2O -> D-Glucose 6-phosphate + D-glucose  (cytosol)
   Genes: WOE_RS05300 or WOE_RS05295 or WOE_RS15515 or WOE_RS19180 or WOE_RS10315 or WOE_RS05390 or WOE_RS11730 or WOE_RS18155 or WOE_RS14710 or WOE_RS11150

21. aldose 1-epimerase (glucose), reversible, EC 5.1.3.3
   beta D-glucose <-> D-glucose  (cytosol)
   Genes: WOE_RS08770 or WOE_RS09440

22. Hexokinase (D-Glucose:ATP), EC 2.7.1.1, 2.7.1.2
   ATP + D-glucose -> ADP + D-Glucose 6-phosphate + H+  (cytosol)
   Genes: WOE_RS16675

23. Enolase, EC 4.2.1.11
   D-Glycerate 2-phosphate <-> H2O + Phosphoenolpyruvate  (cytosol)
   Genes: 1169304.3.1823_3.peg

24. Pyruvate Kinase, EC 2.7.1.40
   ADP + H+ + Phosphoenolpyruvate -> ATP + Pyruvate  (cytosol)
   Genes: 1169304.3.1037_36.peg

25. L-Lactate Dehydrogenase, EC 1.1.1.27
   L-lactate + NAD+ <-> H+ + NADH + Pyruvate  (cytosol)
   Genes: WOE_RS07195 or WOE_RS04860

26. Pyruvate,phosphate dikinase., EC 2.7.9.1
   ATP + phosphate + Pyruvate -> AMP + H+ + Phosphoenolpyruvate + Diphosphate  (cytosol)
   Genes: WOE_RS09130

27. fructose-1-phosphate kinase, EC 2.7.1.56
   ATP + D-Fructose 1-phosphate -> ADP + D-Fructose 1,6-bisphosphate + H+  (cytosol)
   Genes: (WOE_RS07490 or WOE_RS07610) and (WOE_RS07490 or WOE_RS12685)

28. ATPD-glucose 6-phosphotransferase, EC 2.7.1.1
   ATP + beta D-glucose -> ADP + beta-D-glucose 6-phosphate + H+  (cytosol)
   Genes: WOE_RS16675

29. Phosphofructokinase, EC 2.7.1.11
   ATP + D-Tagatose 6-phosphate -> ADP + H+ + D-Tagatose 1,6-biphosphate  (cytosol)
   Genes: ((WOE_RS07490 or WOE_RS12685) and (WOE_RS07490 or WOE_RS07610)) or WOE_RS09235

30. Phosphoglycerate Mutase, EC 5.4.2.1, 5.4.2.11, 5.4.2.12
   D-Glycerate 2-phosphate <-> 3-Phospho-D-glycerate  (cytosol)
   Genes: 1169304.3.178_33.peg